Transport reactions in Homo sapiens (part 6 of 21)
Subsystem of Generic genome-scale metabolic model of Homo sapiens (QuantitativeBiology/ai-hackathon-humangem), a genome-scale metabolic model of Homo sapiens. It holds 4018 reactions and 538 genes.

reaction | equation | compartment | EC | gene rule | PMID
Transport of Phenylalanine by Y+Lat1 Or Y+Lat2 with Symport of H | arginine [cytosol] + H+ [extracellular] + phenylalanine [extracellular] -> arginine [extracellular] + H+ [cytosol] + phenylalanine [cytosol] | several | - | (SLC7A6 and SLC3A2) or (SLC7A7 and SLC3A2) | 11546643, 18195088
Phenylalanine Transport by B0At3 | chloride [extracellular] + Na+ [extracellular] + phenylalanine [extracellular] -> chloride [cytosol] + Na+ [cytosol] + phenylalanine [cytosol] | several | - | CLTRN and SLC6A18 | -
Transport of Methyl-Histidine by System N Transport | Na+ [cytosol] + 3-Methylhistidine [cytosol] <-> Na+ [extracellular] + 3-Methylhistidine [extracellular] | several | 3.1.1.4 | - | 2506342
Transport of Methyl-Histidine by System L Transport (Lat1) | leucine [cytosol] + 3-Methylhistidine [extracellular] <-> leucine [extracellular] + 3-Methylhistidine [cytosol] | several | 3.1.1.4 | - | 2506342
transport of chloride and leucine (cytosol to extracellular) | chloride [extracellular] + leucine [extracellular] + 2 Na+ [extracellular] -> chloride [cytosol] + leucine [cytosol] + 2 Na+ [cytosol] | several | - | SLC6A14 | -
Transport of 3-O-Methyldopa | 3-O-methyldopa [extracellular] + leucine [cytosol] <-> 3-O-methyldopa [cytosol] + leucine [extracellular] | several | - | - | 2095572
Transport of 3-Methoxy-Tyrosine into Mitochondrial | 3-O-methyldopa [cytosol] -> 3-O-methyldopa [mitochondria] | several | - | - | -
Leucine Transport by B0At3 | chloride [extracellular] + leucine [extracellular] + Na+ [extracellular] -> chloride [cytosol] + leucine [cytosol] + Na+ [cytosol] | several | - | CLTRN and SLC6A18 | -
Transport of L-Threonine by Atb0 Transporter | chloride [extracellular] + 2 Na+ [extracellular] + threonine [extracellular] -> chloride [cytosol] + 2 Na+ [cytosol] + threonine [cytosol] | several | - | SLC6A14 | 18195088
transport of threonine and tyrosine (cytosol to extracellular) | Na+ [extracellular] + threonine [cytosol] + tyrosine [extracellular] -> Na+ [cytosol] + threonine [extracellular] + tyrosine [cytosol] | several | - | - | 14770309, 14770310
transport of tryptophan and tyrosine (cytosol to extracellular) | tryptophan [cytosol] + tyrosine [extracellular] <-> tryptophan [extracellular] + tyrosine [cytosol] | several | - | SLC7A5 | 14770309, 14770310
transport of tryptophan (cytosol to extracellular) | tryptophan [cytosol] <-> tryptophan [extracellular] | several | - | (SLC7A8 and SLC3A2) or SLC7A5 or SLC16A10 or SLC36A1 or SLC43A1 or SLC7A7 or SLC43A2 | 12930836, 16288981, 911815, 10049700, 10574970, 11389679, 11557028, 11564694, 12824232, 14574404
transport of tryptophan (cytosol to extracellular) | Na+ [extracellular] + tryptophan [extracellular] -> Na+ [cytosol] + tryptophan [cytosol] | several | - | SLC6A19 | -
transport of tryptophan and valine (cytosol to extracellular) | tryptophan [cytosol] + valine [extracellular] <-> tryptophan [extracellular] + valine [cytosol] | several | - | SLC7A5 | 14770309, 14770310
transport of tryptophan and tyrosine (cytosol to extracellular) | Na+ [extracellular] + tryptophan [extracellular] + tyrosine [cytosol] -> Na+ [cytosol] + tryptophan [cytosol] + tyrosine [extracellular] | several | - | SLC7A5 | 14770309, 14770310
transport of tryptophan and tyrosine (cytosol to extracellular) | Na+ [extracellular] + tryptophan [cytosol] + tyrosine [extracellular] -> Na+ [cytosol] + tryptophan [extracellular] + tyrosine [cytosol] | several | - | - | 14770309, 14770310
transport of tryptophan and valine (cytosol to extracellular) | Na+ [extracellular] + tryptophan [extracellular] + valine [cytosol] -> Na+ [cytosol] + tryptophan [cytosol] + valine [extracellular] | several | - | SLC7A5 | 14770309, 14770310
transport of tryptophan and valine (cytosol to extracellular) | Na+ [extracellular] + tryptophan [cytosol] + valine [extracellular] -> Na+ [cytosol] + tryptophan [extracellular] + valine [cytosol] | several | - | - | 14770309, 14770310
Transport of L-Tryptophan by Atb0 Transporter | chloride [extracellular] + 2 Na+ [extracellular] + tryptophan [extracellular] -> chloride [cytosol] + 2 Na+ [cytosol] + tryptophan [cytosol] | several | - | SLC6A14 | 18195088
Transport of 3-Hydroxy-L-Kynurenine | 3-hydroxy-L-kynurenine [extracellular] + tryptophan [cytosol] <-> 3-hydroxy-L-kynurenine [cytosol] + tryptophan [extracellular] | several | - | SLC7A5 | -
Tyrptophan Transport by B0At3 | chloride [extracellular] + Na+ [extracellular] + tryptophan [extracellular] -> chloride [cytosol] + Na+ [cytosol] + tryptophan [cytosol] | several | - | CLTRN and SLC6A18 | -
transport of tyrosine and valine (cytosol to extracellular) | tyrosine [cytosol] + valine [extracellular] <-> tyrosine [extracellular] + valine [cytosol] | several | - | SLC7A5 | 14770309, 14770310
transport of tyrosine and valine (cytosol to extracellular) | Na+ [extracellular] + tyrosine [extracellular] + valine [cytosol] -> Na+ [cytosol] + tyrosine [cytosol] + valine [extracellular] | several | - | - | 14770309, 14770310
transport of threonine and valine (cytosol to extracellular) | Na+ [extracellular] + threonine [cytosol] + valine [extracellular] -> Na+ [cytosol] + threonine [extracellular] + valine [cytosol] | several | - | - | 14770309, 14770310
transport of methionine and valine (cytosol to extracellular) | methionine [extracellular] + Na+ [extracellular] + valine [cytosol] -> methionine [cytosol] + Na+ [cytosol] + valine [extracellular] | several | - | SLC7A5 | 14770309, 14770310
transport of homoserine and valine (cytosol to extracellular) | homoserine [cytosol] + Na+ [extracellular] + valine [extracellular] -> homoserine [extracellular] + Na+ [cytosol] + valine [cytosol] | several | - | - | 14770309, 14770310
transport of chloride and valine (cytosol to extracellular) | chloride [extracellular] + 2 Na+ [extracellular] + valine [extracellular] -> chloride [cytosol] + 2 Na+ [cytosol] + valine [cytosol] | several | - | SLC6A14 | -
Valine Transport by B0At3 | chloride [extracellular] + Na+ [extracellular] + valine [extracellular] -> chloride [cytosol] + Na+ [cytosol] + valine [cytosol] | several | - | CLTRN and SLC6A18 | -
Transport of L-Tyrosine by Atb0 Transporter | chloride [extracellular] + 2 Na+ [extracellular] + tyrosine [extracellular] -> chloride [cytosol] + 2 Na+ [cytosol] + tyrosine [cytosol] | several | - | SLC6A14 | 18195088
Tyrosine Transport by B0At3 | chloride [extracellular] + Na+ [extracellular] + tyrosine [extracellular] -> chloride [cytosol] + Na+ [cytosol] + tyrosine [cytosol] | several | - | CLTRN and SLC6A18 | -
transport of ornithine and threonine (cytosol to extracellular) | ornithine [extracellular] + threonine [cytosol] -> ornithine [cytosol] + threonine [extracellular] | several | - | SLC7A9 and SLC7A6 and SLC3A1 | 14770309, 14770310
transport of citrulline and threonine (cytosol to extracellular) | citrulline [extracellular] + threonine [cytosol] -> citrulline [cytosol] + threonine [extracellular] | several | - | SLC7A9 and SLC7A6 and SLC3A1 | 14770309, 14770310
transport of homoserine and ornithine (cytosol to extracellular) | homoserine [cytosol] + ornithine [extracellular] -> homoserine [extracellular] + ornithine [cytosol] | several | - | SLC7A9 and SLC7A6 and SLC3A1 | 14770309, 14770310
transport of isoleucine and ornithine (cytosol to extracellular) | isoleucine [cytosol] + ornithine [extracellular] -> isoleucine [extracellular] + ornithine [cytosol] | several | - | SLC7A9 and SLC7A6 and SLC3A1 | 14770309, 14770310
transport of chloride and isoleucine (cytosol to extracellular) | chloride [extracellular] + isoleucine [extracellular] + 2 Na+ [extracellular] -> chloride [cytosol] + isoleucine [cytosol] + 2 Na+ [cytosol] | several | - | SLC6A14 | -
transport of isoleucine and lysine (cytosol to extracellular) | isoleucine [cytosol] + lysine [extracellular] -> isoleucine [extracellular] + lysine [cytosol] | several | - | SLC7A9 and SLC7A6 and SLC3A1 | 14770309, 14770310
Iso-Leucine Transport by B0At3 | chloride [extracellular] + isoleucine [extracellular] + Na+ [extracellular] -> chloride [cytosol] + isoleucine [cytosol] + Na+ [cytosol] | several | - | CLTRN and SLC6A18 | -
transport of citrulline and isoleucine (cytosol to extracellular) | citrulline [extracellular] + isoleucine [cytosol] -> citrulline [cytosol] + isoleucine [extracellular] | several | - | SLC7A9 and SLC7A6 and SLC3A1 | 14770309, 14770310
transport of lysine (cytosol to peroxisome) | lysine [cytosol] -> lysine [peroxisome] | several | - | PXMP2 | 19352492
transport of lysine (cytosol to nucleus) | lysine [cytosol] <-> lysine [nucleus] | several | - | - | -
Transport of Methionine by Y+Lat1 Or Y+Lat2 with Symporter of H | arginine [cytosol] + H+ [extracellular] + methionine [extracellular] -> arginine [extracellular] + H+ [cytosol] + methionine [cytosol] | several | - | (SLC7A6 and SLC3A2) or (SLC7A7 and SLC3A2) | 11546643, 18195088
transport of chloride and methionine (cytosol to extracellular) | chloride [extracellular] + methionine [extracellular] + 2 Na+ [extracellular] -> chloride [cytosol] + methionine [cytosol] + 2 Na+ [cytosol] | several | - | SLC6A14 | -
Methionine Transport by B0At3 | chloride [extracellular] + methionine [extracellular] + Na+ [extracellular] -> chloride [cytosol] + methionine [cytosol] + Na+ [cytosol] | several | - | CLTRN and SLC6A18 | -
transport of ornithine (cytosol to mitochondria) | H+ [cytosol] + ornithine [mitochondria] -> H+ [mitochondria] + ornithine [cytosol] | several | - | SLC25A15 or SLC25A2 | 14598172, 8132483
transport of lysine (cytosol to mitochondria) | H+ [cytosol] + lysine [mitochondria] -> H+ [mitochondria] + lysine [cytosol] | several | - | SLC25A15 or SLC25A2 | 14598172, 8132483
transport of lysine (cytosol to extracellular) | lysine [extracellular] + Na+ [extracellular] -> lysine [cytosol] + Na+ [cytosol] | several | - | SLC22A5 | -
transport of chloride and lysine (cytosol to extracellular) | chloride [extracellular] + lysine [extracellular] + 2 Na+ [extracellular] -> chloride [cytosol] + lysine [cytosol] + 2 Na+ [cytosol] | several | - | SLC6A14 | -
transport of citrulline and homoserine (cytosol to extracellular) | citrulline [extracellular] + homoserine [cytosol] -> citrulline [cytosol] + homoserine [extracellular] | several | - | SLC7A9 and SLC7A6 and SLC3A1 | 14770309, 14770310
Transport of L-Homoserine, Mitochondrial | homoserine [mitochondria] <-> homoserine [cytosol] | several | - | - | -
Diffusion of Putriscine into the Endothelial Cells | putrescine [extracellular] <-> putrescine [cytosol] | several | - | - | 9505881, 11564949
transport of putrescine (cytosol to mitochondria) | putrescine [cytosol] <-> putrescine [mitochondria] | several | - | - | 1526979
transport of chloride and histidine (cytosol to extracellular) | chloride [extracellular] + histidine [extracellular] + 2 Na+ [extracellular] -> chloride [cytosol] + histidine [cytosol] + 2 Na+ [cytosol] | several | - | SLC6A14 | -
Transport of L-Glutamine by Atb0 Transporter | chloride [extracellular] + glutamine [extracellular] + 2 Na+ [extracellular] -> chloride [cytosol] + glutamine [cytosol] + 2 Na+ [cytosol] | several | - | SLC6A14 | 18195088
transport of cysteine (cytosol to extracellular) | cysteine [extracellular] + Na+ [extracellular] -> cysteine [cytosol] + Na+ [cytosol] | several | - | SLC6A15 or SLC1A5 or SLC1A4 or SLC38A4 or SLC6A19 | 12845534, 10823827, 11452978, 15632147
transport of chloride and cysteine (cytosol to extracellular) | chloride [extracellular] + cysteine [extracellular] + 2 Na+ [extracellular] -> chloride [cytosol] + cysteine [cytosol] + 2 Na+ [cytosol] | several | - | SLC6A14 | -
Cysteine Transport by B0At3 | chloride [extracellular] + cysteine [extracellular] + Na+ [extracellular] -> chloride [cytosol] + cysteine [cytosol] + Na+ [cytosol] | several | - | CLTRN and SLC6A18 | -
transport of alanine (cytosol to extracellular) | alanine [extracellular] + H+ [extracellular] -> alanine [cytosol] + H+ [cytosol] | several | - | SLC36A1 or SLC36A4 or SLC36A3 or SLC36A2 | 12748860
Transport of Hydroxy-Proline | alanine [extracellular] + Na+ [extracellular] + trans-4-hydroxy-L-proline [cytosol] -> alanine [cytosol] + Na+ [cytosol] + trans-4-hydroxy-L-proline [extracellular] | several | - | SLC1A4 | 14502423, 17475673
transport of trans-4-hydroxy-L-proline (cytosol to extracellular) | chloride [extracellular] + 2 Na+ [extracellular] + trans-4-hydroxy-L-proline [extracellular] -> chloride [cytosol] + 2 Na+ [cytosol] + trans-4-hydroxy-L-proline [cytosol] | several | - | CLTRN and SLC6A20 | 19657969, 15632147, 18195088, 18400692, 19184091
Transport of Trans-4-Hydroxy-L-Proline | trans-4-hydroxy-L-proline [extracellular] <-> trans-4-hydroxy-L-proline [mitochondria] | several | - | - | -
transport of alanine and chloride (cytosol to extracellular) | alanine [extracellular] + chloride [extracellular] + 2 Na+ [extracellular] -> alanine [cytosol] + chloride [cytosol] + 2 Na+ [cytosol] | several | - | SLC6A14 | -
transport of alanine (cytosol to extracellular) | alanine [extracellular] + H+ [cytosol] + Na+ [extracellular] -> alanine [cytosol] + H+ [extracellular] + Na+ [cytosol] | several | - | SLC38A5 | -
Alanine Transport by B0At3 | alanine [extracellular] + chloride [extracellular] + Na+ [extracellular] -> alanine [cytosol] + chloride [cytosol] + Na+ [cytosol] | several | - | CLTRN and SLC6A18 | -
transport of chloride (cytosol to extracellular) | chloride [extracellular] -> chloride [cytosol] | several | - | SLC26A7 or SLC26A9 | 12811560
transport of chloride (cytosol to extracellular) | chloride [extracellular] + Na+ [extracellular] -> chloride [cytosol] + Na+ [cytosol] | several | - | SLC12A3 | -
transport of chloride (cytosol to extracellular) | chloride [extracellular] + HCO3- [cytosol] -> chloride [cytosol] + HCO3- [extracellular] | several | - | SLC4A1 or SLC26A4 or SLC26A3 or SLC4A9 or SLC4A3 or SLC4A2 | -
transport of glutathionyl-leukotriene C4 (cytosol to extracellular) | glutathionyl-leukotriene C4 [cytosol] + HCO3- [cytosol] + noradrenaline [extracellular] <-> glutathionyl-leukotriene C4 [extracellular] + HCO3- [extracellular] + noradrenaline [cytosol] | several | - | SLCO1A2 or SLCO1B3 | 14579113
transport of glutathionyl-leukotriene C4 (cytosol to extracellular) | glutathionyl-leukotriene C4 [cytosol] + HCO3- [cytosol] + serotonin [extracellular] <-> glutathionyl-leukotriene C4 [extracellular] + HCO3- [extracellular] + serotonin [cytosol] | several | - | SLCO1A2 or SLCO1B3 | 14579113
transport of acetylcholine (cytosol to extracellular) | acetylcholine [extracellular] + glutathionyl-leukotriene C4 [cytosol] + HCO3- [cytosol] <-> acetylcholine [cytosol] + glutathionyl-leukotriene C4 [extracellular] + HCO3- [extracellular] | several | - | SLCO1A2 or SLCO1B3 | 14579113
transport of acetylcholine (cytosol to extracellular) | acetylcholine [extracellular] + HCO3- [cytosol] + S-glutathionyl-2-4-dinitrobenzene [cytosol] <-> acetylcholine [cytosol] + HCO3- [extracellular] + S-glutathionyl-2-4-dinitrobenzene [extracellular] | several | - | SLCO1B3 | 14579113
transport of acetylcholine (cytosol to extracellular) | acetylcholine [extracellular] + HCO3- [cytosol] + S-glutathionyl-ethacrynic acid [cytosol] <-> acetylcholine [cytosol] + HCO3- [extracellular] + S-glutathionyl-ethacrynic acid [extracellular] | several | - | SLCO1A2 or SLCO1B3 | 14579113
transport of acetylcholine and GSH (cytosol to extracellular) | acetylcholine [extracellular] + GSH [cytosol] + HCO3- [cytosol] <-> acetylcholine [cytosol] + GSH [extracellular] + HCO3- [extracellular] | several | - | SLCO1A2 and SLCO1B3 | 14579113
transport of acetylcholine (cytosol to extracellular) | acetylcholine [cytosol] <-> acetylcholine [extracellular] | several | - | SLC22A2 or SLC22A3 or SLC22A1 | 12883891
transport of acetylcholine (cytosol to extracellular) | 3 acetylcholine [cytosol] + 2 ATP [cytosol] + 2 H2O [cytosol] -> 3 acetylcholine [extracellular] + 2 ADP [cytosol] + 2 H+ [cytosol] + 2 Pi [cytosol] | several | - | SLC18A3 | -
transport of acetylcholine (cytosol to nucleus) | acetylcholine [cytosol] <-> acetylcholine [nucleus] | several | - | - | -
Resistance-Nodulation-Cell Division (Rnd) Tcdb:2.A.60.1.2 | 20-HETE [extracellular] + GSH [cytosol] + HCO3- [cytosol] <-> 20-HETE [cytosol] + GSH [extracellular] + HCO3- [extracellular] | several | - | SLCO2A1 | 11076394, 11076396, 14579113
Resistance-Nodulation-Cell Division (Rnd) Tcdb:2.A.60.1.5 | 20-HETE [extracellular] + glutathionyl-leukotriene C4 [cytosol] + HCO3- [cytosol] <-> 20-HETE [cytosol] + glutathionyl-leukotriene C4 [extracellular] + HCO3- [extracellular] | several | - | SLCO1B1 | 11076396, 14579113
Resistance-Nodulation-Cell Division (Rnd) Tcdb:2.A.60.1.5 | 20-HETE [extracellular] + HCO3- [cytosol] + S-glutathionyl-2-4-dinitrobenzene [cytosol] <-> 20-HETE [cytosol] + HCO3- [extracellular] + S-glutathionyl-2-4-dinitrobenzene [extracellular] | several | - | SLCO1B1 | 11076396, 14579113
Resistance-Nodulation-Cell Division (Rnd) Tcdb:2.A.60.1.5 | 20-HETE [extracellular] + HCO3- [cytosol] + S-glutathionyl-ethacrynic acid [cytosol] <-> 20-HETE [cytosol] + HCO3- [extracellular] + S-glutathionyl-ethacrynic acid [extracellular] | several | - | SLCO1B1 | 11076396, 14579113
Organic Anion Transporter 5 Utilized Transport | 20-HETE [extracellular] <-> 20-HETE [cytosol] | several | - | SLC22A10 | 11023036, 12739169, 12856180, 12883891, 1554704, 18021224, 4553030, 793184, 8725559, 8781017
Transport of W-Hydroxyl Arachidonic Acid, Active Transport | 20-HETE [cytosol] + ATP [cytosol] + H2O [cytosol] -> 20-HETE [extracellular] + ADP [cytosol] + H+ [cytosol] + Pi [cytosol] | several | - | - | 24653705, 9831619, 5555776, 23104810
transport of noradrenaline (cytosol to extracellular) | HCO3- [cytosol] + noradrenaline [extracellular] + S-glutathionyl-2-4-dinitrobenzene [cytosol] <-> HCO3- [extracellular] + noradrenaline [cytosol] + S-glutathionyl-2-4-dinitrobenzene [extracellular] | several | - | SLCO1A2 or SLCO1B3 | 14579113
transport of noradrenaline (cytosol to extracellular) | HCO3- [cytosol] + noradrenaline [extracellular] + S-glutathionyl-ethacrynic acid [cytosol] <-> HCO3- [extracellular] + noradrenaline [cytosol] + S-glutathionyl-ethacrynic acid [extracellular] | several | - | SLCO1A2 or SLCO1B3 | 14579113
transport of serotonin (cytosol to extracellular) | HCO3- [cytosol] + serotonin [extracellular] + S-glutathionyl-2-4-dinitrobenzene [cytosol] <-> HCO3- [extracellular] + serotonin [cytosol] + S-glutathionyl-2-4-dinitrobenzene [extracellular] | several | - | SLCO1A2 or SLCO1B3 | 14579113
transport of serotonin (cytosol to extracellular) | HCO3- [cytosol] + serotonin [extracellular] + S-glutathionyl-ethacrynic acid [cytosol] <-> HCO3- [extracellular] + serotonin [cytosol] + S-glutathionyl-ethacrynic acid [extracellular] | several | - | SLCO1A2 or SLCO1B3 | 14579113
transport of dopamine and glutathionyl-leukotriene C4 (cytosol to extracellular) | dopamine [extracellular] + glutathionyl-leukotriene C4 [cytosol] + HCO3- [cytosol] <-> dopamine [cytosol] + glutathionyl-leukotriene C4 [extracellular] + HCO3- [extracellular] | several | - | SLCO1A2 or SLCO1B3 | 14579113
transport of dopamine (cytosol to extracellular) | dopamine [extracellular] + HCO3- [cytosol] + S-glutathionyl-2-4-dinitrobenzene [cytosol] <-> dopamine [cytosol] + HCO3- [extracellular] + S-glutathionyl-2-4-dinitrobenzene [extracellular] | several | - | SLCO1A2 or SLCO1B3 | 14579113
transport of dopamine (cytosol to extracellular) | dopamine [extracellular] + HCO3- [cytosol] + S-glutathionyl-ethacrynic acid [cytosol] <-> dopamine [cytosol] + HCO3- [extracellular] + S-glutathionyl-ethacrynic acid [extracellular] | several | - | SLCO1A2 or SLCO1B3 | 14579113
transport of dopamine and GSH (cytosol to extracellular) | dopamine [extracellular] + GSH [cytosol] + HCO3- [cytosol] <-> dopamine [cytosol] + GSH [extracellular] + HCO3- [extracellular] | several | - | SLCO1A2 and SLCO1B3 | 14579113
transport of dopamine (cytosol to extracellular) | dopamine [cytosol] <-> dopamine [extracellular] | several | - | SLC22A2 or SLC22A3 or SLC29A4 or SLC22A1 | 12883891
transport of dopamine (cytosol to extracellular) | dopamine [extracellular] + 2 Na+ [extracellular] -> dopamine [cytosol] + 2 Na+ [cytosol] | several | - | SLC6A2 or SLC6A3 | -
transport of dopamine (cytosol to extracellular) | 2 ATP [cytosol] + 3 dopamine [cytosol] + 2 H2O [cytosol] -> 2 ADP [cytosol] + 3 dopamine [extracellular] + 2 H+ [cytosol] + 2 Pi [cytosol] | several | - | SLC18A1 or SLC18A2 | -
transport of dopamine (cytosol to extracellular) | dopamine [extracellular] + Na+ [extracellular] -> dopamine [cytosol] + Na+ [cytosol] | several | - | SLC6A3 | -
transport of dopamine (cytosol to mitochondria) | dopamine [cytosol] + H+ [inner mitochondria] -> dopamine [mitochondria] + H+ [mitochondria] | several | - | SLC29A4 | -
transport of dopamine (cytosol to Golgi apparatus) | dopamine [cytosol] <-> dopamine [Golgi apparatus] | several | - | SLC29A4 | -
Dopa Transport by Ent4 | dopamine [extracellular] + H+ [extracellular] <-> dopamine [cytosol] + H+ [cytosol] | several | - | SLC29A4 | -
transport of GSH and histamine (cytosol to extracellular) | GSH [cytosol] + HCO3- [cytosol] + histamine [extracellular] <-> GSH [extracellular] + HCO3- [extracellular] + histamine [cytosol] | several | - | SLCO1A2 and SLCO1B3 | 14579113
transport of GSH and lithocholate (cytosol to extracellular) | GSH [cytosol] + HCO3- [cytosol] + lithocholate [extracellular] <-> GSH [extracellular] + HCO3- [extracellular] + lithocholate [cytosol] | several | - | SLCO1A2 and SLCO1B3 | 11076394, 11076396, 14579113
transport of GSH and taurolithocholate (cytosol to extracellular) | GSH [cytosol] + HCO3- [cytosol] + taurolithocholate [extracellular] <-> GSH [extracellular] + HCO3- [extracellular] + taurolithocholate [cytosol] | several | - | SLCO1A2 and SLCO1B3 | 11076394, 11076396, 14579113
transport of glycolithocholate and GSH (cytosol to extracellular) | glycolithocholate [extracellular] + GSH [cytosol] + HCO3- [cytosol] <-> glycolithocholate [cytosol] + GSH [extracellular] + HCO3- [extracellular] | several | - | SLCO1A2 and SLCO1B3 | 11076394, 11076396, 14579113
transport of glutathionyl-leukotriene C4 (cytosol to extracellular) | glutathionyl-leukotriene C4 [cytosol] + glycolithocholate [extracellular] + HCO3- [cytosol] <-> glutathionyl-leukotriene C4 [extracellular] + glycolithocholate [cytosol] + HCO3- [extracellular] | several | - | SLCO1A2 and SLCO1B3 | 11076394, 11076396, 14579113
transport of glutathionyl-leukotriene C4 (cytosol to extracellular) | glutathionyl-leukotriene C4 [cytosol] + HCO3- [cytosol] + histamine [extracellular] <-> glutathionyl-leukotriene C4 [extracellular] + HCO3- [extracellular] + histamine [cytosol] | several | - | SLCO1A2 and SLCO1B3 | 14579113
transport of glutathionyl-leukotriene C4 (cytosol to extracellular) | glutathionyl-leukotriene C4 [cytosol] + HCO3- [cytosol] + lithocholate [extracellular] <-> glutathionyl-leukotriene C4 [extracellular] + HCO3- [extracellular] + lithocholate [cytosol] | several | - | SLCO1A2 and SLCO1B3 | 11076394, 11076396, 14579113
transport of glutathionyl-leukotriene C4 (cytosol to extracellular) | glutathionyl-leukotriene C4 [cytosol] + HCO3- [cytosol] + taurolithocholate [extracellular] <-> glutathionyl-leukotriene C4 [extracellular] + HCO3- [extracellular] + taurolithocholate [cytosol] | several | - | SLCO1A2 and SLCO1B3 | 11076394, 11076396, 14579113
transport of glutathionyl-leukotriene C4 (cytosol to extracellular) | glutathionyl-leukotriene C4 [cytosol] + HCO3- [cytosol] + ursodeoxycholate [extracellular] <-> glutathionyl-leukotriene C4 [extracellular] + HCO3- [extracellular] + ursodeoxycholate [cytosol] | several | - | SLCO1A2 and SLCO1B3 | 11076394, 11076396, 14579113
transport of glutathionyl-leukotriene C4 (cytosol to extracellular) | glutathionyl-leukotriene C4 [cytosol] + HCO3- [cytosol] + tauroursodeoxycholate [extracellular] <-> glutathionyl-leukotriene C4 [extracellular] + HCO3- [extracellular] + tauroursodeoxycholate [cytosol] | several | - | SLCO1A2 and SLCO1B3 | 11076394, 11076396, 14579113
transport of glutathionyl-leukotriene C4 (cytosol to extracellular) | glutathionyl-leukotriene C4 [cytosol] + glycoursodeoxycholate [extracellular] + HCO3- [cytosol] <-> glutathionyl-leukotriene C4 [extracellular] + glycoursodeoxycholate [cytosol] + HCO3- [extracellular] | several | - | SLCO1A2 and SLCO1B3 | 11076394, 11076396, 14579113
transport of glutathionyl-leukotriene C4 (cytosol to extracellular) | glutathionyl-leukotriene C4 [cytosol] + HCO3- [cytosol] + sulfoglycolithocholate [extracellular] <-> glutathionyl-leukotriene C4 [extracellular] + HCO3- [extracellular] + sulfoglycolithocholate [cytosol] | several | - | SLCO1A2 and SLCO1B3 | 11076394, 11076396, 14579113
transport of glutathionyl-leukotriene C4 (cytosol to extracellular) | glutathionyl-leukotriene C4 [cytosol] + HCO3- [cytosol] + sulfotaurolithocholate [extracellular] <-> glutathionyl-leukotriene C4 [extracellular] + HCO3- [extracellular] + sulfotaurolithocholate [cytosol] | several | - | SLCO1A2 and SLCO1B3 | 11076394, 11076396, 14579113
transport of glutathionyl-leukotriene C4 (cytosol to extracellular) | glutathionyl-leukotriene C4 [cytosol] + HCO3- [cytosol] + sulfochenodeoxycholate [extracellular] <-> glutathionyl-leukotriene C4 [extracellular] + HCO3- [extracellular] + sulfochenodeoxycholate [cytosol] | several | - | SLCO1A2 and SLCO1B3 | 11076394, 11076396, 14579113
transport of bilirubin (cytosol to extracellular) | bilirubin [extracellular] + glutathionyl-leukotriene C4 [cytosol] + HCO3- [cytosol] <-> bilirubin [cytosol] + glutathionyl-leukotriene C4 [extracellular] + HCO3- [extracellular] | several | - | SLCO1A2 and SLCO1B3 | 14579113, 11076396
transport of bilirubin (cytosol to endoplasmic reticulum) | bilirubin [cytosol] <-> bilirubin [endoplasmic reticulum] | several | - | - | 12883891, 12856180, 11023036, 1554704, 18021224, 4553030, 793184, 8725559, 8781017, 12739169
transport of bilirubin (cytosol to endoplasmic reticulum) | bilirubin [cytosol] + Na+ [cytosol] <-> bilirubin [endoplasmic reticulum] + Na+ [endoplasmic reticulum] | several | - | CP | 11023036, 1554704, 18021224, 4553030, 8725559
transport of bilirubin and GSH (cytosol to extracellular) | bilirubin [extracellular] + GSH [cytosol] + HCO3- [cytosol] <-> bilirubin [cytosol] + GSH [extracellular] + HCO3- [extracellular] | several | - | SLCO1A2 and SLCO1B3 | 11076394, 11076396, 14579113
transport of bilirubin (cytosol to extracellular) | bilirubin [extracellular] + HCO3- [cytosol] + S-glutathionyl-2-4-dinitrobenzene [cytosol] <-> bilirubin [cytosol] + HCO3- [extracellular] + S-glutathionyl-2-4-dinitrobenzene [extracellular] | several | - | SLCO1A2 and SLCO1B3 | 14579113, 11076396
transport of bilirubin (cytosol to extracellular) | bilirubin [extracellular] + HCO3- [cytosol] + S-glutathionyl-ethacrynic acid [cytosol] <-> bilirubin [cytosol] + HCO3- [extracellular] + S-glutathionyl-ethacrynic acid [extracellular] | several | - | SLCO1A2 and SLCO1B3 | 14579113, 11076396
transport of histamine (cytosol to extracellular) | HCO3- [cytosol] + histamine [extracellular] + S-glutathionyl-2-4-dinitrobenzene [cytosol] <-> HCO3- [extracellular] + histamine [cytosol] + S-glutathionyl-2-4-dinitrobenzene [extracellular] | several | - | SLCO1A2 and SLCO1B3 | 14579113
transport of histamine (cytosol to extracellular) | HCO3- [cytosol] + histamine [extracellular] + S-glutathionyl-ethacrynic acid [cytosol] <-> HCO3- [extracellular] + histamine [cytosol] + S-glutathionyl-ethacrynic acid [extracellular] | several | - | SLCO1A2 and SLCO1B3 | 14579113
transport of GSH and ursodeoxycholate (cytosol to extracellular) | GSH [cytosol] + HCO3- [cytosol] + ursodeoxycholate [extracellular] <-> GSH [extracellular] + HCO3- [extracellular] + ursodeoxycholate [cytosol] | several | - | SLCO1A2 and SLCO1B3 | 11076394, 11076396, 14579113
transport of GSH and tauroursodeoxycholate (cytosol to extracellular) | GSH [cytosol] + HCO3- [cytosol] + tauroursodeoxycholate [extracellular] <-> GSH [extracellular] + HCO3- [extracellular] + tauroursodeoxycholate [cytosol] | several | - | SLCO1A2 and SLCO1B3 | 11076394, 11076396, 14579113
transport of glycoursodeoxycholate and GSH (cytosol to extracellular) | glycoursodeoxycholate [extracellular] + GSH [cytosol] + HCO3- [cytosol] <-> glycoursodeoxycholate [cytosol] + GSH [extracellular] + HCO3- [extracellular] | several | - | SLCO1A2 and SLCO1B3 | 11076394, 11076396, 14579113
transport of glycoursodeoxycholate (cytosol to extracellular) | glycoursodeoxycholate [extracellular] + HCO3- [cytosol] + S-glutathionyl-2-4-dinitrobenzene [cytosol] <-> glycoursodeoxycholate [cytosol] + HCO3- [extracellular] + S-glutathionyl-2-4-dinitrobenzene [extracellular] | several | - | SLCO1A2 and SLCO1B3 | 11076394, 11076396, 14579113
transport of glycoursodeoxycholate (cytosol to extracellular) | glycoursodeoxycholate [extracellular] + HCO3- [cytosol] + S-glutathionyl-ethacrynic acid [cytosol] <-> glycoursodeoxycholate [cytosol] + HCO3- [extracellular] + S-glutathionyl-ethacrynic acid [extracellular] | several | - | SLCO1A2 and SLCO1B3 | 11076394, 11076396, 14579113
transport of GSH and sulfoglycolithocholate (cytosol to extracellular) | GSH [cytosol] + HCO3- [cytosol] + sulfoglycolithocholate [extracellular] <-> GSH [extracellular] + HCO3- [extracellular] + sulfoglycolithocholate [cytosol] | several | - | SLCO1A2 and SLCO1B3 | 11076394, 11076396, 14579113
transport of GSH and sulfotaurolithocholate (cytosol to extracellular) | GSH [cytosol] + HCO3- [cytosol] + sulfotaurolithocholate [extracellular] <-> GSH [extracellular] + HCO3- [extracellular] + sulfotaurolithocholate [cytosol] | several | - | SLCO1A2 and SLCO1B3 | 11076394, 11076396, 14579113
transport of GSH and thyroxine (cytosol to extracellular) | GSH [cytosol] + HCO3- [cytosol] + thyroxine [extracellular] <-> GSH [extracellular] + HCO3- [extracellular] + thyroxine [cytosol] | several | - | SLCO1A2 and SLCO1B3 | 11076394, 11076396, 14579113
transport of GSH and triiodothyronine (cytosol to extracellular) | GSH [cytosol] + HCO3- [cytosol] + triiodothyronine [extracellular] <-> GSH [extracellular] + HCO3- [extracellular] + triiodothyronine [cytosol] | several | - | SLCO1A2 and SLCO1B3 | 11076394, 11076396, 14579113
transport of GSH and reverse triiodthyronine (cytosol to extracellular) | GSH [cytosol] + HCO3- [cytosol] + reverse triiodthyronine [extracellular] <-> GSH [extracellular] + HCO3- [extracellular] + reverse triiodthyronine [cytosol] | several | - | SLCO1A2 and SLCO1B3 | 11076394, 11076396, 14579113
transport of GSH and prostaglandin E2 (cytosol to extracellular) | GSH [cytosol] + HCO3- [cytosol] + prostaglandin E2 [extracellular] <-> GSH [extracellular] + HCO3- [extracellular] + prostaglandin E2 [cytosol] | several | - | SLCO1A2 and SLCO1B3 | 11076394, 11076396, 14579113
transport of GSH and leukotriene C4 (cytosol to extracellular) | GSH [cytosol] + HCO3- [cytosol] + leukotriene C4 [extracellular] <-> GSH [extracellular] + HCO3- [extracellular] + leukotriene C4 [cytosol] | several | - | SLCO1B1 | 11076394, 11076396, 14579113
transport of bilirubin-bisglucuronoside and GSH (cytosol to extracellular) | bilirubin-bisglucuronoside [extracellular] + GSH [cytosol] + HCO3- [cytosol] <-> bilirubin-bisglucuronoside [cytosol] + GSH [extracellular] + HCO3- [extracellular] | several | - | SLCO1B1 | 11076394, 11076396, 14579113
Glucuronidated Compound Transport | bilirubin-bisglucuronoside [cytosol] <-> bilirubin-bisglucuronoside [endoplasmic reticulum] | several | - | - | -
transport of bilirubin-bisglucuronoside (extracellular to endoplasmic reticulum) | ATP [endoplasmic reticulum] + bilirubin-bisglucuronoside [endoplasmic reticulum] + H2O [endoplasmic reticulum] -> ADP [endoplasmic reticulum] + bilirubin-bisglucuronoside [extracellular] + H+ [endoplasmic reticulum] + Pi [endoplasmic reticulum] | several | - | ABCC2 or ABCC1 or ABCC3 | 16983557, 16847695
transport of bilirubin-bisglucuronoside (cytosol to extracellular) | bilirubin-bisglucuronoside [extracellular] + glutathionyl-leukotriene C4 [cytosol] + HCO3- [cytosol] <-> bilirubin-bisglucuronoside [cytosol] + glutathionyl-leukotriene C4 [extracellular] + HCO3- [extracellular] | several | - | SLCO1B1 | 14579113, 11076396
transport of bilirubin-bisglucuronoside (cytosol to extracellular) | bilirubin-bisglucuronoside [extracellular] + HCO3- [cytosol] + S-glutathionyl-2-4-dinitrobenzene [cytosol] <-> bilirubin-bisglucuronoside [cytosol] + HCO3- [extracellular] + S-glutathionyl-2-4-dinitrobenzene [extracellular] | several | - | SLCO1B1 | 14579113, 11076396
transport of bilirubin-bisglucuronoside (cytosol to extracellular) | bilirubin-bisglucuronoside [extracellular] + HCO3- [cytosol] + S-glutathionyl-ethacrynic acid [cytosol] <-> bilirubin-bisglucuronoside [cytosol] + HCO3- [extracellular] + S-glutathionyl-ethacrynic acid [extracellular] | several | - | SLCO1B1 | 14579113, 11076396
transport of bilirubin-bisglucuronoside (cytosol to extracellular) | bilirubin-bisglucuronoside [cytosol] <-> bilirubin-bisglucuronoside [extracellular] | several | - | SLC22A10 | 12883891, 12856180, 11023036, 1554704, 18021224, 4553030, 793184, 8725559, 8781017, 12739169
transport of bilirubin-bisglucuronoside (cytosol to extracellular) | bilirubin-bisglucuronoside [extracellular] + HCO3- [cytosol] -> bilirubin-bisglucuronoside [cytosol] + HCO3- [extracellular] | several | - | SLCO1B1 | -
transport of lithocholate (cytosol to extracellular) | HCO3- [cytosol] + lithocholate [extracellular] + S-glutathionyl-2-4-dinitrobenzene [cytosol] <-> HCO3- [extracellular] + lithocholate [cytosol] + S-glutathionyl-2-4-dinitrobenzene [extracellular] | several | - | SLCO1A2 and SLCO1B3 | 11076394, 11076396, 14579113
transport of lithocholate (cytosol to extracellular) | HCO3- [cytosol] + lithocholate [extracellular] + S-glutathionyl-ethacrynic acid [cytosol] <-> HCO3- [extracellular] + lithocholate [cytosol] + S-glutathionyl-ethacrynic acid [extracellular] | several | - | SLCO1A2 and SLCO1B3 | 11076394, 11076396, 14579113
transport of S-glutathionyl-2-4-dinitrobenzene (cytosol to extracellular) | HCO3- [cytosol] + S-glutathionyl-2-4-dinitrobenzene [cytosol] + taurolithocholate [extracellular] <-> HCO3- [extracellular] + S-glutathionyl-2-4-dinitrobenzene [extracellular] + taurolithocholate [cytosol] | several | - | SLCO1A2 and SLCO1B3 | 11076394, 11076396, 14579113
transport of S-glutathionyl-ethacrynic acid (cytosol to extracellular) | HCO3- [cytosol] + S-glutathionyl-ethacrynic acid [cytosol] + taurolithocholate [extracellular] <-> HCO3- [extracellular] + S-glutathionyl-ethacrynic acid [extracellular] + taurolithocholate [cytosol] | several | - | SLCO1A2 and SLCO1B3 | 11076394, 11076396, 14579113
transport of glycolithocholate (cytosol to extracellular) | glycolithocholate [extracellular] + HCO3- [cytosol] + S-glutathionyl-2-4-dinitrobenzene [cytosol] <-> glycolithocholate [cytosol] + HCO3- [extracellular] + S-glutathionyl-2-4-dinitrobenzene [extracellular] | several | - | SLCO1A2 and SLCO1B3 | 11076394, 11076396, 14579113
transport of glycolithocholate (cytosol to extracellular) | glycolithocholate [extracellular] + HCO3- [cytosol] + S-glutathionyl-ethacrynic acid [cytosol] <-> glycolithocholate [cytosol] + HCO3- [extracellular] + S-glutathionyl-ethacrynic acid [extracellular] | several | - | SLCO1A2 and SLCO1B3 | 11076394, 11076396, 14579113
transport of S-glutathionyl-2-4-dinitrobenzene (cytosol to extracellular) | HCO3- [cytosol] + S-glutathionyl-2-4-dinitrobenzene [cytosol] + ursodeoxycholate [extracellular] <-> HCO3- [extracellular] + S-glutathionyl-2-4-dinitrobenzene [extracellular] + ursodeoxycholate [cytosol] | several | - | SLCO1A2 and SLCO1B3 | 11076394, 11076396, 14579113
transport of S-glutathionyl-ethacrynic acid (cytosol to extracellular) | HCO3- [cytosol] + S-glutathionyl-ethacrynic acid [cytosol] + ursodeoxycholate [extracellular] <-> HCO3- [extracellular] + S-glutathionyl-ethacrynic acid [extracellular] + ursodeoxycholate [cytosol] | several | - | SLCO1A2 and SLCO1B3 | 11076394, 11076396, 14579113
transport of S-glutathionyl-2-4-dinitrobenzene (cytosol to extracellular) | HCO3- [cytosol] + S-glutathionyl-2-4-dinitrobenzene [cytosol] + tauroursodeoxycholate [extracellular] <-> HCO3- [extracellular] + S-glutathionyl-2-4-dinitrobenzene [extracellular] + tauroursodeoxycholate [cytosol] | several | - | SLCO1A2 and SLCO1B3 | 11076394, 11076396, 14579113
transport of S-glutathionyl-ethacrynic acid (cytosol to extracellular) | HCO3- [cytosol] + S-glutathionyl-ethacrynic acid [cytosol] + tauroursodeoxycholate [extracellular] <-> HCO3- [extracellular] + S-glutathionyl-ethacrynic acid [extracellular] + tauroursodeoxycholate [cytosol] | several | - | SLCO1A2 and SLCO1B3 | 11076394, 11076396, 14579113
transport of S-glutathionyl-2-4-dinitrobenzene (cytosol to extracellular) | HCO3- [cytosol] + S-glutathionyl-2-4-dinitrobenzene [cytosol] + sulfoglycolithocholate [extracellular] <-> HCO3- [extracellular] + S-glutathionyl-2-4-dinitrobenzene [extracellular] + sulfoglycolithocholate [cytosol] | several | - | SLCO1A2 and SLCO1B3 | 11076394, 11076396, 14579113
transport of S-glutathionyl-ethacrynic acid (cytosol to extracellular) | HCO3- [cytosol] + S-glutathionyl-ethacrynic acid [cytosol] + sulfoglycolithocholate [extracellular] <-> HCO3- [extracellular] + S-glutathionyl-ethacrynic acid [extracellular] + sulfoglycolithocholate [cytosol] | several | - | SLCO1A2 and SLCO1B3 | 11076394, 11076396, 14579113
transport of S-glutathionyl-2-4-dinitrobenzene (cytosol to extracellular) | HCO3- [cytosol] + S-glutathionyl-2-4-dinitrobenzene [cytosol] + sulfotaurolithocholate [extracellular] <-> HCO3- [extracellular] + S-glutathionyl-2-4-dinitrobenzene [extracellular] + sulfotaurolithocholate [cytosol] | several | - | SLCO1A2 and SLCO1B3 | 11076394, 11076396, 14579113